EMBL GEMs Serratia fonticola DSM 4576: NAD Metabolism
Organism: Serratia fonticola DSM 4576
5 reactions and 3 genes.
The model file names no subsystems; reactions are grouped by the subsystem or pathway that their identifiers have in BiGG, VMH, KEGG or MetaCyc, so a group may be only a fragment of its pathway.

1. Nicotinate-mononucleotide adenylyltransferase, EC 6.3.5.1
   ATP + Deamino-NAD+ + L-Glutamine + H2O => AMP + L-Glutamate + H+ + NAD+ + Diphosphate  (cytosol)
   Genes: WN53_RS00905 [WP_024484264_1]

2. NMN synthetase, EC 2.4.2.12
   H+ + Nicotinamide + 5-Phospho-alpha-D-ribose 1-diphosphate => NMN + Diphosphate  (cytosol)
   Genes: WN53_RS05940 [WP_024482698_1]

3. Nicotinamide ribonucleotide phosphohydrolase, EC 3.1.3.5
   H2O + NMN => Phosphate + N Ribosylnicotinamide C11H15N2O5  (cytosol)
   Genes: sucC [WP_024483144_1]

4. Nicotinate D-ribonucleotide synthase (ATP), EC 2.7.1.173
   ATP + Nicotinate D-ribonucleoside => ADP + H+ + Nicotinate D-ribonucleotide  (cytosol)
   Genes: sucC [WP_024483144_1]

5. 5'-nucleotidase, EC 3.1.3.5
   H2O + Nicotinate D-ribonucleotide => Phosphate + Nicotinate D-ribonucleoside  (cytosol)